29380.14 (emmamglass/ProbioticsAndWomensHealth): Tyrosine metabolism
Organism: Staphylococcus caprae
3 reactions and 6 genes.
The model file names no subsystems; reactions are grouped by the subsystem or pathway that their identifiers have in BiGG, VMH, KEGG or MetaCyc, so a group may be only a fragment of its pathway.
Gene identifiers with a prefix, such as std:SPPN_10495, appear to be sequence matches in KEGG and can belong to other species.

reaction | equation | compartment | EC | gene rule | PMID
3,4-Dihydroxyphenylglycolaldehyde Reductase | 3,4-Dihydroxymandelaldehyde + NADH + H+ ⇌ 3,4-Dihydroxyphenylethyleneglycol + NAD | cytosol | 1.1.1.1 | std:SPPN_10495 or reh:H16_B1699 or bmyo:BG05_2495 or ene:ENT_01630 | -
3-Fumarylpyruvate Fumarylhydrolase | 3-Fumarylpyruvate + H2O → Pyruvate + H+ + Fumarate | cytosol | 3.7.1.-, 3.7.1.20, 3.7.1.5 | far:ABE41_018105 | -
4-Hydroxyphenylethanol:NAD+ oxidoreductase | 4-Hydroxyphenylacetaldehyde + NADH + H+ ⇌ Tyrosol + NAD | cytosol | 1.1.1.1, 1.1.1.90 | scar:DWB96_00485 | -

Genes: std:SPPN_10495, reh:H16_B1699, bmyo:BG05_2495, ene:ENT_01630, far:ABE41_018105, scar:DWB96_00485